AGORA2 Prevotella baroniae F0067: Fructose and mannose metabolism
Organism: Prevotella baroniae F0067
10 reactions and 11 genes.
Reactions are grouped by the subsystem they have in other AGORA2 strains.

reaction | equation | compartment | EC | gene rule | PMID
FBA2: D-Fructose 1-Phosphate D-Glyceraldehyde-3-Phosphate-Lyase | D-Fructose 1-phosphate ⇌ Dihydroxyacetone phosphate + D-Glyceraldehyde | cytoplasm | 4.1.2.13 | HMPREF9135_RS03450 | -
HEX4: Hexokinase (D-Mannose:ATP) | ATP + D-Mannose → ADP + H+ + D-Mannose 6-phosphate | cytoplasm | 2.7.1.1, 2.7.1.7 | - | -
MAN6PI: Mannose-6-Phosphate Isomerase | D-Mannose 6-phosphate ⇌ D-Fructose 6-phosphate | cytoplasm | 5.3.1.8 | HMPREF9135_RS07750 | -
PMANM: Phosphomannomutase | D-Mannose 1-phosphate ⇌ D-Mannose 6-phosphate | cytoplasm | 5.4.2.8 | HMPREF9135_RS05135 | -
MAN1PT2: Mannose-1-Phosphate Guanylyltransferase (GDP) | GDP + H+ + D-Mannose 1-phosphate → GDP-alpha-D-mannose(2-) + phosphate | cytoplasm | 2.7.7.22 | HMPREF9135_RS10825 or HMPREF9135_RS09570 | -
GMAND: GDP-D-Mannose Dehydratase | GDP-alpha-D-mannose(2-) → GDP-4-dehydro-6-deoxy-alpha-D-mannose(2-) + H2O | cytoplasm | 4.2.1.47 | HMPREF9135_RS10205 | -
GFUCS: GDP-L-Fucose Synthase | GDP-4-dehydro-6-deoxy-alpha-D-mannose(2-) + H+ + NADPH → GDP-L-fucose(2-) + NADP+ | cytoplasm | 1.1.1.271 | HMPREF9135_RS10210 | -
MANA4: Alpha-galactosidase (EC 3.2.1.22) | H2O + mannotriose (beta-1,4) ⇌ D-Galactose + Melibiose | cytoplasm | 3.2.1.22 | HMPREF9135_RS05140 | -
XYLI2: xylose isomerase | D-glucose ⇌ D-Fructose | cytoplasm | 5.3.1.5 | HMPREF9135_RS10880 | -
HEX7: Hexokinase (D-Fructose:ATP) | ATP + D-Fructose → ADP + D-Fructose 6-phosphate + H+ | cytoplasm | 2.7.1.1, 2.7.1.4 | HMPREF9135_RS12015 or HMPREF9135_RS07245 | -

Genes: HMPREF9135_RS03450, HMPREF9135_RS10210, HMPREF9135_RS10205, HMPREF9135_RS12015, HMPREF9135_RS07245, HMPREF9135_RS10825, HMPREF9135_RS09570, HMPREF9135_RS07750, HMPREF9135_RS05140, HMPREF9135_RS05135, HMPREF9135_RS10880